A KEGG organism pathway
Organism: Salmonella enterica subsp. enterica serovar Newport SL254 (Prokaryotes > Bacteria > Enterobacteria > Salmonella)
The steps and any description are KEGG's general ones. This genome's genes are matched to them by orthology.

## Reaction sequence 1
1. D-Galactose <=> alpha-D-Galactose (R10619, EC 5.1.3.3). Catalysed by aldose 1-epimerase: galM (SNSL254_A0837), SNSL254_A4297.
2. alpha-D-Galactose => alpha-D-Galactose 1-phosphate. ATP + alpha-D-Galactose <=> ADP + alpha-D-Galactose 1-phosphate (R01092, EC 2.7.1.6). Catalysed by galactokinase: galK (SNSL254_A0838).
3. alpha-D-Galactose 1-phosphate + UDP-glucose <=> UDP-alpha-D-galactose + D-Glucose 1-phosphate. UDP-glucose + alpha-D-Galactose 1-phosphate <=> D-Glucose 1-phosphate + UDP-alpha-D-galactose (R00955, EC 2.7.7.12). Catalysed by UDPglucose--hexose-1-phosphate uridylyltransferase: galT (SNSL254_A0839).
4. UDP-alpha-D-galactose <=> UDP-glucose. UDP-glucose <=> UDP-alpha-D-galactose (R00291, EC 5.1.3.2). Catalysed by UDP-glucose 4-epimerase: galE (SNSL254_A0840).

## Reaction sequence 2
1. D-Galactonate => 2-Dehydro-3-deoxy-D-galactonate. D-Galactonate <=> 2-Dehydro-3-deoxy-D-galactonate + H2O (R03033, EC 4.2.1.6). Catalysed by galactonate dehydratase: SNSL254_A4112.
2. 2-Dehydro-3-deoxy-D-galactonate => 2-Dehydro-3-deoxy-6-phospho-D-galactonate. ATP + 2-Dehydro-3-deoxy-D-galactonate <=> ADP + 2-Dehydro-3-deoxy-6-phospho-D-galactonate (R03387, EC 2.7.1.58). Catalysed by 2-dehydro-3-deoxygalactonokinase: SNSL254_A4114.
3. 2-Dehydro-3-deoxy-6-phospho-D-galactonate => D-Glyceraldehyde 3-phosphate. 2-Dehydro-3-deoxy-6-phospho-D-galactonate <=> Pyruvate + D-Glyceraldehyde 3-phosphate (R01064, EC 4.1.2.21). Catalysed by 2-dehydro-3-deoxyphosphogalactonate aldolase: SNSL254_A4113.
4. D-Glyceraldehyde 3-phosphate => 3-Phospho-D-glyceroyl phosphate. D-Glyceraldehyde 3-phosphate + Orthophosphate + NAD+ <=> 3-Phospho-D-glyceroyl phosphate + NADH + H+ (R01061, EC 1.2.1.12). Catalysed by glyceraldehyde 3-phosphate dehydrogenase (phosphorylating): gapA (SNSL254_A1401).
5. 3-Phospho-D-glyceroyl phosphate => 3-Phospho-D-glycerate. ATP + 3-Phospho-D-glycerate <=> ADP + 3-Phospho-D-glyceroyl phosphate (R01512, EC 2.7.2.3). Catalysed by phosphoglycerate kinase: pgk (SNSL254_A3309).

## Further reactions
UDP-alpha-D-galactose <=> UDP-alpha-D-galactofuranose (R00505, EC 5.4.99.9). Catalysed by UDP-galactopyranose mutase: glf (SNSL254_A0779).
D-Tagatose 6-phosphate <=> D-Tagatose 1,6-bisphosphate. D-Tagatose 6-phosphate + ATP <=> D-Tagatose 1,6-bisphosphate + ADP (R03236, EC 2.7.1.11). Catalysed by 6-phosphofructokinase 1: pfkA (SNSL254_A4391); 6-phosphofructokinase 2: pfkB (SNSL254_A1440).
D-Tagatose 1,6-bisphosphate <=> Glycerone phosphate + D-Glyceraldehyde 3-phosphate (R01069, EC 4.1.2.40). Catalysed by tagatose 1,6-diphosphate aldolase GatY/KbaY: SNSL254_A3514; D-tagatose-1,6-bisphosphate aldolase subunit GatZ/KbaZ: SNSL254_A3515.
D-Tagatose 6-phosphate <=> D-Tagatose 1,6-bisphosphate. CTP + D-Tagatose 6-phosphate <=> CDP + D-Tagatose 1,6-bisphosphate (R03237, EC 2.7.1.11). Catalysed by 6-phosphofructokinase 1: pfkA; 6-phosphofructokinase 2: pfkB.
D-Tagatose 6-phosphate <=> D-Tagatose 1,6-bisphosphate. UTP + D-Tagatose 6-phosphate <=> UDP + D-Tagatose 1,6-bisphosphate (R03238, EC 2.7.1.11). Catalysed by 6-phosphofructokinase 1: pfkA; 6-phosphofructokinase 2: pfkB.
D-Tagatose 6-phosphate <=> D-Tagatose 1,6-bisphosphate. ITP + D-Tagatose 6-phosphate <=> IDP + D-Tagatose 1,6-bisphosphate (R03239, EC 2.7.1.11). Catalysed by 6-phosphofructokinase 1: pfkA; 6-phosphofructokinase 2: pfkB.
Galactitol => Galactitol 1-phosphate. Galactitol + Protein N(pi)-phospho-L-histidine <=> Galactitol 1-phosphate + Protein histidine (R05570, EC 2.7.1.200). Catalysed by galactitol PTS system EIIA component: SNSL254_A1730, SNSL254_A3516, SNSL254_A4065; galactitol PTS system EIIB component: SNSL254_A1727, SNSL254_A3517, SNSL254_A4064; galactitol PTS system EIIC component: SNSL254_A1728, SNSL254_A3518, SNSL254_A4063.
Galactitol 1-phosphate => D-Tagatose 6-phosphate. Galactitol 1-phosphate + NAD+ <=> D-Tagatose 6-phosphate + NADH + H+ (R05571, EC 1.1.1.251). Catalysed by galactitol-1-phosphate 5-dehydrogenase: SNSL254_A3519.
D-Galactose <=> D-Tagatose (R13545, EC 5.3.1.4). Catalysed by L-arabinose isomerase: araA (SNSL254_A0109).
alpha-D-Glucose <=> alpha-D-Glucose 6-phosphate. ATP + alpha-D-Glucose <=> ADP + alpha-D-Glucose 6-phosphate (R01786, EC 2.7.1.2). Catalysed by glucokinase: glk (SNSL254_A2595).
alpha-D-Galactosyl-(1->3)-1D-myo-inositol <=> D-Galactose + myo-Inositol. alpha-D-Galactosyl-(1->3)-1D-myo-inositol + H2O <=> myo-Inositol + D-Galactose (R01194, EC 3.2.1.22). Catalysed by alpha-galactosidase: SNSL254_A4644.
Raffinose => Sucrose. Raffinose + H2O <=> D-Galactose + Sucrose (R01103, EC 3.2.1.22). Catalysed by alpha-galactosidase: SNSL254_A4644.
Sucrose => D-Glucose + D-Fructose. Sucrose + H2O <=> D-Fructose + D-Glucose (R00801, EC 3.2.1.20). Catalysed by alpha-glucosidase: SNSL254_A0446.
Melibiose => D-Galactose + D-Glucose. Melibiose + H2O <=> D-Galactose + D-Glucose (R01101, EC 3.2.1.22). Catalysed by alpha-galactosidase: SNSL254_A4644.
Stachyose => D-Galactose + Raffinose. Stachyose + H2O <=> Raffinose + D-Galactose (R03634, EC 3.2.1.22). Catalysed by alpha-galactosidase: SNSL254_A4644.
D-Gal alpha 1->6D-Gal alpha 1->6D-Glucose => Melibiose + D-Galactose. D-Gal alpha 1->6D-Gal alpha 1->6D-Glucose + H2O <=> D-Galactose + Melibiose (R05549, EC 3.2.1.22). Catalysed by alpha-galactosidase: SNSL254_A4644.
D-Glucose 1-phosphate <=> UDP-glucose. UTP + D-Glucose 1-phosphate <=> Diphosphate + UDP-glucose (R00289, EC 2.7.7.9). Catalysed by UTP--glucose-1-phosphate uridylyltransferase: galU (SNSL254_A1879), galF (SNSL254_A2280).
D-Glucose 1-phosphate <=> alpha-D-Glucose 6-phosphate (R00959, EC 5.4.2.2). Catalysed by phosphoglucomutase: pgm (SNSL254_A0758).
3-beta-D-Galactosyl-sn-glycerol <=> Glycerol + D-Galactose. 3-beta-D-Galactosyl-sn-glycerol + H2O <=> D-Galactose + Glycerol (R01104, EC 3.2.1.22). Catalysed by alpha-galactosidase: SNSL254_A4644.
Epimelibiose <=> D-Mannose + D-Galactose. Epimelibiose + H2O <=> D-Mannose + D-Galactose (R01329, EC 3.2.1.22). Catalysed by alpha-galactosidase: SNSL254_A4644.
Melibiitol <=> D-Sorbitol + D-Galactose. Melibiitol + H2O <=> D-Sorbitol + D-Galactose (R02926, EC 3.2.1.22). Catalysed by alpha-galactosidase: SNSL254_A4644.

Name of this pathway: Galactose metabolism - Salmonella enterica subsp. enterica serovar Newport SL254
KEGG pathway see00052
Class: Metabolism > Carbohydrate metabolism

## Modules complete in this genome
Galactonate degradation, De Ley-Doudoroff pathway, galactonate => glycerate-3P (M00552)
Galactose degradation, Leloir pathway, galactose => alpha-D-glucose-1P (M00632)
UDP-Gal biosynthesis, Gal => UDP-Gal (M00554)
UDP-Galf biosynthesis, UDP-Glc => UDP-Galf (M01004)
